One subsystem of LC1_DRAFT (liandut/iAL1080_ModelQCer), a genome-scale metabolic model of an organism or community that the file does not name: 10 reactions and 6 genes.
The model file names no subsystems; reactions are grouped by the subsystem or pathway that their identifiers have in BiGG, VMH, KEGG or MetaCyc, so a group may be only a fragment of its pathway.

reaction | equation | compartment | EC | gene rule | PMID
L Aspartate 3 hydroxylase | 2-Oxoglutarate + L-Aspartate + O2 => Erythro 3 HydroxyL aspartate + CO2 + Succinate | cytosol | - | - | -
Ferribactin synthase  P putida specific | L-2,4-Diaminobutanoate + Erythro 3 HydroxyL aspartate + L-Aspartate + Glycine + N5 hydroxyL ornithine + Ornithine + L-Serine + H+ => Ferribactin Pputida KT2440 specific + 6 H2O | cytosol | - | EHJ93435_1 | -
Iron transport from ferric dicitrate via ABC system  periplasm | ATP [cytosol] + Fe(III)dicitrate [periplasm] + H2O [cytosol] => ADP [cytosol] + Fe(III)dicitrate [cytosol] + H+ [cytosol] + Phosphate [cytosol] | several | - | EHJ92102_1 and EHJ92103_1 and EHJ92104_1 | -
Ferric dicitrate chelation | 2 Citrate + Iron (Fe3+) <=> Fe(III)dicitrate | cytosol | - | none (spontaneous) | -
Ferric dicitrate reductase  fmn | 2 Fe(III)dicitrate + Reduced FMN => 4 Citrate + 2 Fe2+ + FMN C17H19N4O9P + 2 H+ | cytosol | - | EHJ94427_1 | -
L ornithine 5 monooxygenase | NADH + O2 + Ornithine => H2O + N5 hydroxyL ornithine + NAD+ | cytosol | - | - | -
Pyoverdine maduration I | Ferribactin Pputida KT2440 specific => Pyoverdine precursor I | periplasm | - | - | -
Pyoverdine maduration 2 | Pyoverdine precursor I => Pyoverdine P putida specific | periplasm | - | - | -
Pyoverdine export system | ATP [cytosol] + H2O [cytosol] + Pyoverdine P putida specific [periplasm] => ADP [cytosol] + H+ [cytosol] + Phosphate [cytosol] + Pyoverdine P putida specific [extracellular space] | several | - | EHJ91371_1 | -
Ferripyoverdine complex formation  P putida KT2440 specific | Iron (Fe3+) + Pyoverdine P putida specific <=> Ferrypyoverdine P putida KT2440 specific | extracellular space | - | none (spontaneous) | -

Subsystem: Iron uptake and metabolism